Path2Models BMID000000140409: Biosynthesis of type II polyketide products
Organism: Shewanella oneidensis (strain MR-1)
1 reaction and 1 gene.
The model assigns no subsystems; reactions are grouped by the KEGG pathway of their KEGG reaction, so a group may be only a fragment of its pathway. Arrows are two-way because the pipeline did not curate directions.

- 2 H(+) + NADH(2-) + flavin mononucleotide <-> FMNH2 + NAD(+) in the intracellular. FMNH2:NAD+ oxidoreductase (EC 1.5.1.-, 1.5.1.29, 1.5.1.39, 1.5.1.41, 1.5.1.42), encoded by SO_0504. KEGG R05705.